One subsystem of PlantCoreMetabolism v1.3.0 (cropsinsilico/tissue-specific-FBA-models), a genome-scale metabolic model of an organism or community that the file does not name: 6 reactions.

reaction | equation | compartment | EC | gene rule | PMID
GLU6PDEHYDROG-RXN:Glucose-6-phosphate 1-dehydrogenase | GLC-6-P + NADP => H+ + NADPH + D-6-P-GLUCONO-DELTA-LACTONE | plastid | 1.1.1.49 | - | -
6PGLUCONOLACT-RXN:NIL | H2O + D-6-P-GLUCONO-DELTA-LACTONE => H+ + CPD-2961 | plastid | 3.1.1.31 | - | -
6PGLUCONDEHYDROG-RXN:Phosphogluconate dehydrogenase (decarboxylating) | NADP + CPD-2961 => RIBULOSE-5P + NADPH + CARBON-DIOXIDE | plastid | 1.1.1.44 | - | -
GLU6PDEHYDROG-RXN:Glucose-6-phosphate 1-dehydrogenase | NADP + GLC-6-P => H+ + D-6-P-GLUCONO-DELTA-LACTONE + NADPH | cytoplasm | 1.1.1.49 | - | -
6PGLUCONOLACT-RXN:NIL | D-6-P-GLUCONO-DELTA-LACTONE + H2O => H+ + CPD-2961 | cytoplasm | 3.1.1.31 | - | -
6PGLUCONDEHYDROG-RXN:Phosphogluconate dehydrogenase (decarboxylating) | CPD-2961 + NADP => RIBULOSE-5P + CARBON-DIOXIDE + NADPH | cytoplasm | 1.1.1.44 | - | -

Subsystem: pentosephosphatepathway(oxidativebranch)